# Glutathione metabolism - Campylobacter jejuni subsp. jejuni ICDCCJ07001
KEGG pathway cjn00480
Organism: Campylobacter jejuni subsp. jejuni ICDCCJ07001 (Prokaryotes > Bacteria > Campylobacterota > Campylobacter)
The steps and any description are KEGG's general ones. This genome's genes are matched to them by orthology.
Class: Metabolism > Metabolism of other amino acids

Reactions:
- 5-Oxoproline => L-Glutamate. ATP + 5-Oxoproline + 2 H2O <=> ADP + Orthophosphate + L-Glutamate (R00251, EC 3.5.2.9). Catalysed by 5-oxoprolinase (ATP-hydrolysing) subunit A: ICDCCJ07001_1460.
- Glutathione => Cys-Gly + L-Glutamate. Glutathione + H2O <=> Cys-Gly + L-Glutamate (R00494, EC 3.4.19.13). Catalysed by gamma-glutamyltranspeptidase / glutathione hydrolase: ICDCCJ07001_35.
- Cys-Gly => Glycine + L-Cysteine. Cys-Gly + H2O <=> L-Cysteine + Glycine (R00899, EC 3.4.11.1, 3.4.13.-). Catalysed by leucyl aminopeptidase: ICDCCJ07001_881; dipeptidase D: ICDCCJ07001_940.
- Glutathione + L-Amino acid => (5-L-Glutamyl)-L-amino acid + Cys-Gly. Glutathione + L-Amino acid <=> Cys-Gly + (5-L-Glutamyl)-L-amino acid (R01262, EC 2.3.2.2). Catalysed by gamma-glutamyltranspeptidase / glutathione hydrolase: ICDCCJ07001_35.
- R-S-Glutathione => R-S-Cysteinylglycine + L-Glutamate. R-S-Glutathione + H2O <=> R-S-Cysteinylglycine + L-Glutamate (R03916, EC 2.3.2.2). Catalysed by gamma-glutamyltranspeptidase / glutathione hydrolase: ICDCCJ07001_35.
- R-S-Cysteinylglycine => S-Substituted L-cysteine + Glycine. R-S-Cysteinylglycine + H2O <=> S-Substituted L-cysteine + Glycine (R04951, EC 3.4.11.1, 3.4.13.-). Catalysed by leucyl aminopeptidase: ICDCCJ07001_881; dipeptidase D: ICDCCJ07001_940.
- NADP+ => NADPH. Isocitrate + NADP+ <=> 2-Oxoglutarate + CO2 + NADPH + H+ (R00267, EC 1.1.1.42). Catalysed by isocitrate dehydrogenase: ICDCCJ07001_478.
